ME_matrix_GlcAer_WT (opencobra/cobratoolbox): Reactions with no subsystem (part 493 of 494)
Organism: an organism or community that the file does not name
61636 reactions.

- 26 GTP C10H12N5O14P3 + 52 H2O + tl_term_b4464_26_rib_cplx2 -> 26 EF-G.GDP + 26 EF-Tu.GDP + 26 RF2_mono_inact + 26 RF3_mono.GDP_inact + 26 Rrf_mono_inact + 26 b4464 [aa] + b4464_mRNA_2 + 26 GDP C10H12N5O11P2 + 78 H+ + 26 ile1_tRNA + 78 Phosphate + 26 rib_70. tl_term_b4464_26_rib_RF2_2, no gene assigned.
- 11 RF1_mono + 11 RF3_mono.GDP + 11 Rrf_mono + rib_70_elo2_b4467_11_cplx <-> tl_term_b4467_11_rib_cplx. tl_term_b4467_11_rib1, no gene assigned.
- 11 GTP C10H12N5O14P3 + 22 H2O + tl_term_b4467_11_rib_cplx -> 11 EF-G.GDP + 11 EF-Tu.GDP + 11 RF1_mono_inact + 11 RF3_mono.GDP_inact + 11 Rrf_mono_inact + 11 b4467 [aa] + b4467_mRNA_2 + 11 GDP C10H12N5O11P2 + 11 glu1_tRNA + 33 H+ + 33 Phosphate + 11 rib_70. tl_term_b4467_11_rib2, no gene assigned.
- b4467_mRNA_2 -> b4467_mRNA_1 + b4467_min_slack + b4467_max_slack. b4467_CONV2, no gene assigned.
- 11 RF2_mono + 11 RF3_mono.GDP + 11 Rrf_mono + rib_70_elo2_b4467_11_cplx <-> tl_term_b4467_11_rib_cplx2. tl_term_b4467_11_rib_RF2_1, no gene assigned.
- 11 GTP C10H12N5O14P3 + 22 H2O + tl_term_b4467_11_rib_cplx2 -> 11 EF-G.GDP + 11 EF-Tu.GDP + 11 RF2_mono_inact + 11 RF3_mono.GDP_inact + 11 Rrf_mono_inact + 11 b4467 [aa] + b4467_mRNA_2 + 11 GDP C10H12N5O11P2 + 11 glu1_tRNA + 33 H+ + 33 Phosphate + 11 rib_70. tl_term_b4467_11_rib_RF2_2, no gene assigned.
- RF1_mono + RF3_mono.GDP + Rrf_mono + rib_70_elo2_b4467_1_cplx <-> tl_term_b4467_1_rib_cplx. tl_term_b4467_1_rib1, no gene assigned.
- GTP C10H12N5O14P3 + 2 H2O + tl_term_b4467_1_rib_cplx -> EF-G.GDP + EF-Tu.GDP + RF1_mono_inact + RF3_mono.GDP_inact + Rrf_mono_inact + b4467 [aa] + b4467_mRNA_2 + GDP C10H12N5O11P2 + glu1_tRNA + 3 H+ + 3 Phosphate + rib_70. tl_term_b4467_1_rib2, no gene assigned.
- RF2_mono + RF3_mono.GDP + Rrf_mono + rib_70_elo2_b4467_1_cplx <-> tl_term_b4467_1_rib_cplx2. tl_term_b4467_1_rib_RF2_1, no gene assigned.
- GTP C10H12N5O14P3 + 2 H2O + tl_term_b4467_1_rib_cplx2 -> EF-G.GDP + EF-Tu.GDP + RF2_mono_inact + RF3_mono.GDP_inact + Rrf_mono_inact + b4467 [aa] + b4467_mRNA_2 + GDP C10H12N5O11P2 + glu1_tRNA + 3 H+ + 3 Phosphate + rib_70. tl_term_b4467_1_rib_RF2_2, no gene assigned.
- 23 RF1_mono + 23 RF3_mono.GDP + 23 Rrf_mono + rib_70_elo2_b4467_23_cplx <-> tl_term_b4467_23_rib_cplx. tl_term_b4467_23_rib1, no gene assigned.
- 23 GTP C10H12N5O14P3 + 46 H2O + tl_term_b4467_23_rib_cplx -> 23 EF-G.GDP + 23 EF-Tu.GDP + 23 RF1_mono_inact + 23 RF3_mono.GDP_inact + 23 Rrf_mono_inact + 23 b4467 [aa] + b4467_mRNA_2 + 23 GDP C10H12N5O11P2 + 23 glu1_tRNA + 69 H+ + 69 Phosphate + 23 rib_70. tl_term_b4467_23_rib2, no gene assigned.
- 23 RF2_mono + 23 RF3_mono.GDP + 23 Rrf_mono + rib_70_elo2_b4467_23_cplx <-> tl_term_b4467_23_rib_cplx2. tl_term_b4467_23_rib_RF2_1, no gene assigned.
- 23 GTP C10H12N5O14P3 + 46 H2O + tl_term_b4467_23_rib_cplx2 -> 23 EF-G.GDP + 23 EF-Tu.GDP + 23 RF2_mono_inact + 23 RF3_mono.GDP_inact + 23 Rrf_mono_inact + 23 b4467 [aa] + b4467_mRNA_2 + 23 GDP C10H12N5O11P2 + 23 glu1_tRNA + 69 H+ + 69 Phosphate + 23 rib_70. tl_term_b4467_23_rib_RF2_2, no gene assigned.
- 10 RF1_mono + 10 RF3_mono.GDP + 10 Rrf_mono + rib_70_elo2_b4468_10_cplx <-> tl_term_b4468_10_rib_cplx. tl_term_b4468_10_rib1, no gene assigned.
- 10 GTP C10H12N5O14P3 + 20 H2O + tl_term_b4468_10_rib_cplx -> 10 EF-G.GDP + 10 EF-Tu.GDP + 10 RF1_mono_inact + 10 RF3_mono.GDP_inact + 10 Rrf_mono_inact + 10 b4468 [aa] + b4468_mRNA_2 + 10 GDP C10H12N5O11P2 + 30 H+ + 10 leuU_tRNA + 30 Phosphate + 10 rib_70. tl_term_b4468_10_rib2, no gene assigned.
- b4468_mRNA_2 -> b4468_mRNA_1 + b4468_min_slack + b4468_max_slack. b4468_CONV2, no gene assigned.
- RF1_mono + RF3_mono.GDP + Rrf_mono + rib_70_elo2_b4468_1_cplx <-> tl_term_b4468_1_rib_cplx. tl_term_b4468_1_rib1, no gene assigned.
- GTP C10H12N5O14P3 + 2 H2O + tl_term_b4468_1_rib_cplx -> EF-G.GDP + EF-Tu.GDP + RF1_mono_inact + RF3_mono.GDP_inact + Rrf_mono_inact + b4468 [aa] + b4468_mRNA_2 + GDP C10H12N5O11P2 + 3 H+ + leuU_tRNA + 3 Phosphate + rib_70. tl_term_b4468_1_rib2, no gene assigned.
- 20 RF1_mono + 20 RF3_mono.GDP + 20 Rrf_mono + rib_70_elo2_b4468_20_cplx <-> tl_term_b4468_20_rib_cplx. tl_term_b4468_20_rib1, no gene assigned.
- 20 GTP C10H12N5O14P3 + 40 H2O + tl_term_b4468_20_rib_cplx -> 20 EF-G.GDP + 20 EF-Tu.GDP + 20 RF1_mono_inact + 20 RF3_mono.GDP_inact + 20 Rrf_mono_inact + 20 b4468 [aa] + b4468_mRNA_2 + 20 GDP C10H12N5O11P2 + 60 H+ + 20 leuU_tRNA + 60 Phosphate + 20 rib_70. tl_term_b4468_20_rib2, no gene assigned.
- 13 RF1_mono + 13 RF3_mono.GDP + 13 Rrf_mono + rib_70_elo2_b4471_13_cplx <-> tl_term_b4471_13_rib_cplx. tl_term_b4471_13_rib1, no gene assigned.
- 13 GTP C10H12N5O14P3 + 26 H2O + tl_term_b4471_13_rib_cplx -> 13 EF-G.GDP + 13 EF-Tu.GDP + 13 RF1_mono_inact + 13 RF3_mono.GDP_inact + 13 Rrf_mono_inact + 13 b4471 [aa] + b4471_mRNA_2 + 13 GDP C10H12N5O11P2 + 13 gly1_tRNA + 39 H+ + 39 Phosphate + 13 rib_70. tl_term_b4471_13_rib2, no gene assigned.
- b4471_mRNA_2 -> b4471_mRNA_1 + b4471_min_slack + b4471_max_slack. b4471_CONV2, no gene assigned.
- RF1_mono + RF3_mono.GDP + Rrf_mono + rib_70_elo2_b4471_1_cplx <-> tl_term_b4471_1_rib_cplx. tl_term_b4471_1_rib1, no gene assigned.
- GTP C10H12N5O14P3 + 2 H2O + tl_term_b4471_1_rib_cplx -> EF-G.GDP + EF-Tu.GDP + RF1_mono_inact + RF3_mono.GDP_inact + Rrf_mono_inact + b4471 [aa] + b4471_mRNA_2 + GDP C10H12N5O11P2 + gly1_tRNA + 3 H+ + 3 Phosphate + rib_70. tl_term_b4471_1_rib2, no gene assigned.
- 26 RF1_mono + 26 RF3_mono.GDP + 26 Rrf_mono + rib_70_elo2_b4471_26_cplx <-> tl_term_b4471_26_rib_cplx. tl_term_b4471_26_rib1, no gene assigned.
- 26 GTP C10H12N5O14P3 + 52 H2O + tl_term_b4471_26_rib_cplx -> 26 EF-G.GDP + 26 EF-Tu.GDP + 26 RF1_mono_inact + 26 RF3_mono.GDP_inact + 26 Rrf_mono_inact + 26 b4471 [aa] + b4471_mRNA_2 + 26 GDP C10H12N5O11P2 + 26 gly1_tRNA + 78 H+ + 78 Phosphate + 26 rib_70. tl_term_b4471_26_rib2, no gene assigned.
- 16 RF1_mono + 16 RF3_mono.GDP + 16 Rrf_mono + rib_70_elo2_b4474_16_cplx <-> tl_term_b4474_16_rib_cplx. tl_term_b4474_16_rib1, no gene assigned.
- 16 GTP C10H12N5O14P3 + 32 H2O + tl_term_b4474_16_rib_cplx -> 16 EF-G.GDP + 16 EF-Tu.GDP + 16 RF1_mono_inact + 16 RF3_mono.GDP_inact + 16 Rrf_mono_inact + 16 argU_tRNA + 16 b4474 [aa] + b4474_mRNA_2 + 16 GDP C10H12N5O11P2 + 48 H+ + 48 Phosphate + 16 rib_70. tl_term_b4474_16_rib2, no gene assigned.
- b4474_mRNA_2 -> b4474_mRNA_1 + b4474_min_slack + b4474_max_slack. b4474_CONV2, no gene assigned.
- RF1_mono + RF3_mono.GDP + Rrf_mono + rib_70_elo2_b4474_1_cplx <-> tl_term_b4474_1_rib_cplx. tl_term_b4474_1_rib1, no gene assigned.
- GTP C10H12N5O14P3 + 2 H2O + tl_term_b4474_1_rib_cplx -> EF-G.GDP + EF-Tu.GDP + RF1_mono_inact + RF3_mono.GDP_inact + Rrf_mono_inact + argU_tRNA + b4474 [aa] + b4474_mRNA_2 + GDP C10H12N5O11P2 + 3 H+ + 3 Phosphate + rib_70. tl_term_b4474_1_rib2, no gene assigned.
- 8 RF1_mono + 8 RF3_mono.GDP + 8 Rrf_mono + rib_70_elo2_b4474_8_cplx <-> tl_term_b4474_8_rib_cplx. tl_term_b4474_8_rib1, no gene assigned.
- 8 GTP C10H12N5O14P3 + 16 H2O + tl_term_b4474_8_rib_cplx -> 8 EF-G.GDP + 8 EF-Tu.GDP + 8 RF1_mono_inact + 8 RF3_mono.GDP_inact + 8 Rrf_mono_inact + 8 argU_tRNA + 8 b4474 [aa] + b4474_mRNA_2 + 8 GDP C10H12N5O11P2 + 24 H+ + 24 Phosphate + 8 rib_70. tl_term_b4474_8_rib2, no gene assigned.
- GrpE_dim + GrpE_dim_Prot_min_slack + 100000 GrpE_dim_Prot_max_slack ->. DM_GrpE_dim, no gene assigned.
- Orn_dim + Orn_dim_Prot_min_slack + 100000 Orn_dim_Prot_max_slack ->. DM_Orn_dim, no gene assigned.
- RF1_mono + RF1_mono_Prot_min_slack + 100000 RF1_mono_Prot_max_slack ->. DM_RF1_mono, no gene assigned.
- RF2_mono + RF2_mono_Prot_min_slack + 100000 RF2_mono_Prot_max_slack ->. DM_RF2_mono, no gene assigned.
- Rho_hexa + Rho_hexa_Prot_min_slack + 100000 Rho_hexa_Prot_max_slack ->. DM_Rho_hexa, no gene assigned.
- rib_30_ini + rib_30_ini_Prot_min_slack + 100000 rib_30_ini_Prot_max_slack ->. DM_rib_30_ini, no gene assigned.
- rib_50 + rib_50_Prot_min_slack + 100000 rib_50_Prot_max_slack ->. DM_rib_50, no gene assigned.
- RNase_III_dim + RNase_III_dim_Prot_min_slack + 100000 RNase_III_dim_Prot_max_slack ->. DM_RNase_III_dim, no gene assigned.
- MhpA_mono + H+ + NADH + 3hcinnm + O2 -> MhpA_3hcinnm_cplx. 3HCINNMH_MhpA_A, no gene assigned.
- MhpA_3hcinnm_cplx -> MhpA_dhcinnm_cplx. 3HCINNMH_MhpA_B, no gene assigned.
- MhpA_dhcinnm_cplx -> H2O + NAD+ + dhcinnm + MhpA_mono_inact. 3HCINNMH_MhpA_C, no gene assigned.
- MhpA_mono_inact -> MhpA_mono + DM_MhpA_mono_ProtM_min_slack + DM_MhpA_mono_ProtM_max_slack. MhpA_DREC, no gene assigned.
- MhpA_mono + DM_MhpA_mono_ProtM_min_slack + 100000 DM_MhpA_mono_ProtM_max_slack ->. DM_MhpA_mono, no gene assigned.
- MhpA_mono + H+ + NADH + 3hpppn + O2 -> MhpA_3hpppn_cplx. 3HPPPNH_MhpA_A, no gene assigned.
- MhpA_3hpppn_cplx -> MhpA_dhpppn_cplx. 3HPPPNH_MhpA_B, no gene assigned.
- MhpA_dhpppn_cplx -> H2O + NAD+ + dhpppn + MhpA_mono_inact. 3HPPPNH_MhpA_C, no gene assigned.
- LyxK_mono + ATP C10H12N5O13P3 + 3dhguln -> LyxK_3dhguln_cplx. 3KGK_LyxK_A, no gene assigned.
- LyxK_3dhguln_cplx -> LyxK_3dhgulnp_cplx. 3KGK_LyxK_B, no gene assigned.
- LyxK_3dhgulnp_cplx -> ADP C10H12N5O10P2 + H+ + 3dhgulnp + LyxK_mono_inact. 3KGK_LyxK_C, no gene assigned.
- UlaD_mono + H+ + 3dhgulnp -> UlaD_3dhgulnp_cplx. KG6PDC_UlaD_A, no gene assigned.
- UlaD_3dhgulnp_cplx -> UlaD_xu5p-L_cplx. KG6PDC_UlaD_B, no gene assigned.
- UlaD_xu5p-L_cplx -> CO2 + xu5p-L + UlaD_mono_inact. KG6PDC_UlaD_C, no gene assigned.
- UlaD_mono_inact -> UlaD_mono + DM_UlaD_mono_ProtM_min_slack + DM_UlaD_mono_ProtM_max_slack. UlaD_DREC, no gene assigned.
- UlaD_mono + DM_UlaD_mono_ProtM_min_slack + 100000 DM_UlaD_mono_ProtM_max_slack ->. DM_UlaD_mono, no gene assigned.
- SgbH_mono + H+ + 3dhgulnp -> SgbH_3dhgulnp_cplx. KG6PDC_SgbH_A, no gene assigned.
- SgbH_3dhgulnp_cplx -> SgbH_xu5p-L_cplx. KG6PDC_SgbH_B, no gene assigned.
- SgbH_xu5p-L_cplx -> CO2 + xu5p-L + SgbH_mono_inact. KG6PDC_SgbH_C, no gene assigned.
- SgbH_mono_inact -> SgbH_mono + DM_SgbH_mono_ProtM_min_slack + DM_SgbH_mono_ProtM_max_slack. SgbH_DREC, no gene assigned.
- SgbH_mono + DM_SgbH_mono_ProtM_min_slack + 100000 DM_SgbH_mono_ProtM_max_slack ->. DM_SgbH_mono, no gene assigned.
- LyxK_mono_inact -> LyxK_mono + DM_LyxK_mono_ProtM_min_slack + DM_LyxK_mono_ProtM_max_slack. LyxK_DREC, no gene assigned.
- LyxK_mono + DM_LyxK_mono_ProtM_min_slack + 100000 DM_LyxK_mono_ProtM_max_slack ->. DM_LyxK_mono, no gene assigned.
- LyxK_mono + ATP C10H12N5O13P3 + xylu-L -> LyxK_xylu-L_cplx. XYLK2_LyxK_A, no gene assigned.
- LyxK_xylu-L_cplx -> LyxK_xu5p-L_cplx. XYLK2_LyxK_B, no gene assigned.
- LyxK_xu5p-L_cplx -> ADP C10H12N5O10P2 + H+ + xu5p-L + LyxK_mono_inact. XYLK2_LyxK_C, no gene assigned.
- AmyA_mono + 14glucan -> AmyA_14glucan_cplx. AAMYL_AmyA_A, no gene assigned.
- AmyA_14glucan_cplx -> AmyA_malthx_cplx. AAMYL_AmyA_B, no gene assigned.
- AmyA_malthx_cplx -> Maltohexaose + AmyA_mono_inact. AAMYL_AmyA_C, no gene assigned.
- AmyA_mono_inact -> AmyA_mono + DM_AmyA_mono_ProtM_min_slack + DM_AmyA_mono_ProtM_max_slack. AmyA_DREC, no gene assigned.
- AmyA_mono + DM_AmyA_mono_ProtM_min_slack + 100000 DM_AmyA_mono_ProtM_max_slack ->. DM_AmyA_mono, no gene assigned.
- BglA_mono + H2O + arbt6p -> BglA_arbt6p_cplx. AB6PGH_BglA_A, no gene assigned.
- BglA_arbt6p_cplx -> BglA_hqn_cplx. AB6PGH_BglA_B, no gene assigned.
- BglA_hqn_cplx -> g6p + hqn + BglA_mono_inact. AB6PGH_BglA_C, no gene assigned.
- BglA_mono_inact -> BglA_mono + DM_BglA_mono_ProtM_min_slack + DM_BglA_mono_ProtM_max_slack. BglA_DREC, no gene assigned.
- BglA_mono + DM_BglA_mono_ProtM_min_slack + 100000 DM_BglA_mono_ProtM_max_slack ->. DM_BglA_mono, no gene assigned.
- Tam_mono + amet + acon-T -> Tam_acon-T_cplx. ACONMT_Tam_A, no gene assigned.
- Tam_acon-T_cplx -> Tam_aconm_cplx. ACONMT_Tam_B, no gene assigned.
- Tam_aconm_cplx -> S-Adenosyl-L-homocysteine + E-3-carboxy-2-pentenedioate 6-methyl ester + Tam_mono_inact. ACONMT_Tam_C, no gene assigned.
- Tam_mono_inact -> Tam_mono + DM_Tam_mono_ProtM_min_slack + DM_Tam_mono_ProtM_max_slack. Tam_DREC, no gene assigned.
- Tam_mono + DM_Tam_mono_ProtM_min_slack + 100000 DM_Tam_mono_ProtM_max_slack ->. DM_Tam_mono, no gene assigned.
- AcpS_mono + CoA + apoACP -> AcpS_apoACP_cplx. ACPS1_AcpS_A, no gene assigned.
- AcpS_apoACP_cplx -> AcpS_pap_cplx. ACPS1_AcpS_B, no gene assigned.
- AcpS_pap_cplx -> H+ + ACP + pap + AcpS_mono_inact. ACPS1_AcpS_C, no gene assigned.
- AcpS_mono_inact -> AcpS_mono + DM_AcpS_mono_ProtM_min_slack + DM_AcpS_mono_ProtM_max_slack. AcpS_DREC, no gene assigned.
- AcpS_mono + DM_AcpS_mono_ProtM_min_slack + 100000 DM_AcpS_mono_ProtM_max_slack ->. DM_AcpS_mono, no gene assigned.
- SpeD_mono + amet + H+ -> SpeD_amet_cplx. ADMDC_SpeD_A, no gene assigned.
- SpeD_amet_cplx -> SpeD_ametam_cplx. ADMDC_SpeD_B, no gene assigned.
- SpeD_ametam_cplx -> S-Adenosylmethioninamine + CO2 + SpeD_mono_inact. ADMDC_SpeD_C, no gene assigned.
- SpeD_mono_inact -> SpeD_mono + DM_SpeD_mono_ProtM_min_slack + DM_SpeD_mono_ProtM_max_slack. SpeD_DREC, no gene assigned.
- SpeD_mono + DM_SpeD_mono_ProtM_min_slack + 100000 DM_SpeD_mono_ProtM_max_slack ->. DM_SpeD_mono, no gene assigned.
- CyaA_mono + ATP C10H12N5O13P3 -> CyaA_atp_cplx. ADNCYC_CyaA_A, no gene assigned.
- CyaA_atp_cplx -> CyaA_camp_cplx. ADNCYC_CyaA_B, no gene assigned.
- CyaA_camp_cplx -> Diphosphate + CAMP C10H11N5O6P + CyaA_mono_inact. ADNCYC_CyaA_C, no gene assigned.
- CyaA_mono_inact -> CyaA_mono + DM_CyaA_mono_ProtM_min_slack + DM_CyaA_mono_ProtM_max_slack. CyaA_DREC, no gene assigned.
- CyaA_mono + DM_CyaA_mono_ProtM_min_slack + 100000 DM_CyaA_mono_ProtM_max_slack ->. DM_CyaA_mono, no gene assigned.
- Dos_mono + H2O + CAMP C10H11N5O6P -> Dos_camp_cplx. PDE1_Dos_A, no gene assigned.
- Dos_camp_cplx -> Dos_amp_cplx. PDE1_Dos_B, no gene assigned.
- Dos_amp_cplx -> AMP C10H12N5O7P + H+ + Dos_mono_inact. PDE1_Dos_C, no gene assigned.
- Dos_mono_inact -> Dos_mono + DM_Dos_mono_ProtM_min_slack + DM_Dos_mono_ProtM_max_slack. Dos_DREC, no gene assigned.
- Dos_mono + DM_Dos_mono_ProtM_min_slack + 100000 DM_Dos_mono_ProtM_max_slack ->. DM_Dos_mono, no gene assigned.
- NudE_mono + H2O + ADPribose C15H21N5O14P2 -> NudE_adprib_cplx. ADPRDP_NudE_A, no gene assigned.
- NudE_adprib_cplx -> NudE_r5p_cplx. ADPRDP_NudE_B, no gene assigned.
- NudE_r5p_cplx -> AMP C10H12N5O7P + 2 H+ + r5p + NudE_mono_inact. ADPRDP_NudE_C, no gene assigned.
- NudE_mono_inact -> NudE_mono + DM_NudE_mono_ProtM_min_slack + DM_NudE_mono_ProtM_max_slack. NudE_DREC, no gene assigned.
- NudE_mono + DM_NudE_mono_ProtM_min_slack + 100000 DM_NudE_mono_ProtM_max_slack ->. DM_NudE_mono, no gene assigned.
- FeaB_mono + H2O + NAD+ + Phenylacetaldehyde -> FeaB_pacald_cplx. ALDD19x_FeaB_A, no gene assigned.
- FeaB_pacald_cplx -> FeaB_pac_cplx. ALDD19x_FeaB_B, no gene assigned.
- FeaB_pac_cplx -> 2 H+ + NADH + pac + FeaB_mono_inact. ALDD19x_FeaB_C, no gene assigned.
- FeaB_mono_inact -> FeaB_mono + DM_FeaB_mono_ProtM_min_slack + DM_FeaB_mono_ProtM_max_slack. FeaB_DREC, no gene assigned.
- FeaB_mono + DM_FeaB_mono_ProtM_min_slack + 100000 DM_FeaB_mono_ProtM_max_slack ->. DM_FeaB_mono, no gene assigned.
- AlsK_mono + ATP C10H12N5O13P3 + all-D -> AlsK_all-D_cplx. ALLK_AlsK_A, no gene assigned.
- AlsK_all-D_cplx -> AlsK_all6p_cplx. ALLK_AlsK_B, no gene assigned.
- AlsK_all6p_cplx -> ADP C10H12N5O10P2 + H+ + all6p + AlsK_mono_inact. ALLK_AlsK_C, no gene assigned.
- AlsK_mono_inact -> AlsK_mono + DM_AlsK_mono_ProtM_min_slack + DM_AlsK_mono_ProtM_max_slack. AlsK_DREC, no gene assigned.
- AlsK_mono + DM_AlsK_mono_ProtM_min_slack + 100000 DM_AlsK_mono_ProtM_max_slack ->. DM_AlsK_mono, no gene assigned.
- AllC_mono + 2 H+ + 2 H2O + alltt -> AllC_alltt_cplx. ALLTAMH_AllC_A, no gene assigned.
- AllC_alltt_cplx -> AllC_urdglyc_cplx. ALLTAMH_AllC_B, no gene assigned.
- AllC_urdglyc_cplx -> CO2 + 2 Ammonium + urdglyc + AllC_mono_inact. ALLTAMH_AllC_C, no gene assigned.
- AllC_mono_inact -> AllC_mono + DM_AllC_mono_ProtM_min_slack + DM_AllC_mono_ProtM_max_slack. AllC_DREC, no gene assigned.
- AllC_mono + DM_AllC_mono_ProtM_min_slack + 100000 DM_AllC_mono_ProtM_max_slack ->. DM_AllC_mono, no gene assigned.
- AllA_mono + 2 H+ + H2O + urdglyc -> AllA_urdglyc_cplx. UGLYCH_AllA_A, no gene assigned.
- AllA_urdglyc_cplx -> AllA_glx_cplx. UGLYCH_AllA_B, no gene assigned.
- AllA_glx_cplx -> glx + CO2 + 2 Ammonium + AllA_mono_inact. UGLYCH_AllA_C, no gene assigned.
- AllA_mono_inact -> AllA_mono + DM_AllA_mono_ProtM_min_slack + DM_AllA_mono_ProtM_max_slack. AllA_DREC, no gene assigned.
- AllA_mono + DM_AllA_mono_ProtM_min_slack + 100000 DM_AllA_mono_ProtM_max_slack ->. DM_AllA_mono, no gene assigned.
- AllD_mono + NAD+ + urdglyc -> AllD_urdglyc_cplx. URDGLYCD_AllD_A, no gene assigned.
- AllD_urdglyc_cplx -> AllD_oxur_cplx. URDGLYCD_AllD_B, no gene assigned.
- AllD_oxur_cplx -> H+ + NADH + oxur + AllD_mono_inact. URDGLYCD_AllD_C, no gene assigned.
- AllD_mono_inact -> AllD_mono + DM_AllD_mono_ProtM_min_slack + DM_AllD_mono_ProtM_max_slack. AllD_DREC, no gene assigned.
- AllD_mono + DM_AllD_mono_ProtM_min_slack + 100000 DM_AllD_mono_ProtM_max_slack ->. DM_AllD_mono, no gene assigned.
- AllB_mono + H2O + Allantoin -> AllB_alltn_cplx. ALLTN_AllB_A, no gene assigned.
- AllB_alltn_cplx -> AllB_alltt_cplx. ALLTN_AllB_B, no gene assigned.
- AllB_alltt_cplx -> H+ + alltt + AllB_mono_inact. ALLTN_AllB_C, no gene assigned.
- AllB_mono_inact -> AllB_mono + DM_AllB_mono_ProtM_min_slack + DM_AllB_mono_ProtM_max_slack. AllB_DREC, no gene assigned.
- AllB_mono + DM_AllB_mono_ProtM_min_slack + 100000 DM_AllB_mono_ProtM_max_slack ->. DM_AllB_mono, no gene assigned.
- Amn_mono + AMP C10H12N5O7P + H2O -> Amn_amp_cplx. AMPN_Amn_A, no gene assigned.
- Amn_amp_cplx -> Amn_r5p_cplx. AMPN_Amn_B, no gene assigned.
- Amn_r5p_cplx -> ade + r5p + Amn_mono_inact. AMPN_Amn_C, no gene assigned.
- Amn_mono_inact -> Amn_mono + DM_Amn_mono_ProtM_min_slack + DM_Amn_mono_ProtM_max_slack. Amn_DREC, no gene assigned.
- Amn_mono + DM_Amn_mono_ProtM_min_slack + 100000 DM_Amn_mono_ProtM_max_slack ->. DM_Amn_mono, no gene assigned.
- PepB_mono + H2O + progly -> PepB_progly_cplx. AMPTASEPG_PepB_A, no gene assigned.
- PepB_progly_cplx -> PepB_pro-L_cplx. AMPTASEPG_PepB_B, no gene assigned.
- PepB_pro-L_cplx -> gly + pro-L + PepB_mono_inact. AMPTASEPG_PepB_C, no gene assigned.
- PepB_mono_inact -> PepB_mono + DM_PepB_mono_ProtM_min_slack + DM_PepB_mono_ProtM_max_slack. PepB_DREC, no gene assigned.
- PepB_mono + DM_PepB_mono_ProtM_min_slack + 100000 DM_PepB_mono_ProtM_max_slack ->. DM_PepB_mono, no gene assigned.
- PepB_mono + H2O + cgly -> PepB_cgly_cplx. AMPTASECG_PepB_A, no gene assigned.
- PepB_cgly_cplx -> PepB_cys-L_cplx. AMPTASECG_PepB_B, no gene assigned.
- PepB_cys-L_cplx -> cys-L + gly + PepB_mono_inact. AMPTASECG_PepB_C, no gene assigned.
- ApaH_mono + H2O + ap4a -> ApaH_ap4a_cplx. AP4AH_ApaH_A, no gene assigned.
- ApaH_ap4a_cplx -> ApaH_adp_cplx. AP4AH_ApaH_B, no gene assigned.
- ApaH_adp_cplx -> 2 ADP C10H12N5O10P2 + 2 H+ + ApaH_mono_inact. AP4AH_ApaH_C, no gene assigned.
- ApaH_mono_inact -> ApaH_mono + DM_ApaH_mono_ProtM_min_slack + DM_ApaH_mono_ProtM_max_slack. ApaH_DREC, no gene assigned.
- ApaH_mono + H2O + ap5a -> ApaH_ap5a_cplx. AP5AH_ApaH_A, no gene assigned.
- ApaH_ap5a_cplx -> ApaH_adp_cplx_2. AP5AH_ApaH_B, no gene assigned.
- ApaH_adp_cplx_2 -> ADP C10H12N5O10P2 + ATP C10H12N5O13P3 + 2 H+ + ApaH_mono_inact. AP5AH_ApaH_C, no gene assigned.
- ApaH_mono + H2O + gp4g -> ApaH_gp4g_cplx. GP4GH_ApaH_A, no gene assigned.
- ApaH_gp4g_cplx -> ApaH_gdp_cplx. GP4GH_ApaH_B, no gene assigned.
- ApaH_gdp_cplx -> 2 GDP C10H12N5O11P2 + 2 H+ + ApaH_mono_inact. GP4GH_ApaH_C, no gene assigned.
- ApaH_mono + DM_ApaH_mono_ProtM_min_slack + 100000 DM_ApaH_mono_ProtM_max_slack ->. DM_ApaH_mono, no gene assigned.
- RibD_mono + H+ + NADPH + 5apru -> RibD_5apru_cplx. APRAUR_RibD_A, no gene assigned.
- RibD_5apru_cplx -> RibD_5aprbu_cplx. APRAUR_RibD_B, no gene assigned.
- RibD_5aprbu_cplx -> NADP+ + 5-Amino-6-(5'-phosphoribitylamino)uracil + RibD_mono_inact. APRAUR_RibD_C, no gene assigned.
- RibD_mono_inact -> RibD_mono + DM_RibD_mono_ProtM_min_slack + DM_RibD_mono_ProtM_max_slack. RibD_DREC, no gene assigned.
- RibD_mono + DM_RibD_mono_ProtM_min_slack + 100000 DM_RibD_mono_ProtM_max_slack ->. DM_RibD_mono, no gene assigned.
- RibD_mono + H+ + H2O + 2,5-Diamino-6-(ribosylamino)-4-(3H)-pyrimidinone 5'-phosphate -> RibD_25drapp_cplx. DHPPDA2_RibD_A, no gene assigned.
- RibD_25drapp_cplx -> RibD_5apru_cplx_2. DHPPDA2_RibD_B, no gene assigned.
- RibD_5apru_cplx_2 -> 5apru + Ammonium + RibD_mono_inact. DHPPDA2_RibD_C, no gene assigned.
- UlaG_mono + H2O + L-ascorbate-6-phosphate -> UlaG_ascb6p_cplx. ASCBPL_UlaG_A, no gene assigned.
- UlaG_ascb6p_cplx -> UlaG_3dhgulnp_cplx. ASCBPL_UlaG_B, no gene assigned.
- UlaG_3dhgulnp_cplx -> H+ + 3dhgulnp + UlaG_mono_inact. ASCBPL_UlaG_C, no gene assigned.
- UlaG_mono_inact -> UlaG_mono + DM_UlaG_mono_ProtM_min_slack + DM_UlaG_mono_ProtM_max_slack. UlaG_DREC, no gene assigned.
- UlaG_mono + DM_UlaG_mono_ProtM_min_slack + 100000 DM_UlaG_mono_ProtM_max_slack ->. DM_UlaG_mono, no gene assigned.
- BetB_mono + H2O + NAD+ + betald -> BetB_betald_cplx. BETALDHx_BetB_A, no gene assigned.
- BetB_betald_cplx -> BetB_glyb_cplx. BETALDHx_BetB_B, no gene assigned.
- BetB_glyb_cplx -> 2 H+ + NADH + glyb + BetB_mono_inact. BETALDHx_BetB_C, no gene assigned.
- BetB_mono_inact -> BetB_mono + DM_BetB_mono_ProtM_min_slack + DM_BetB_mono_ProtM_max_slack. BetB_DREC, no gene assigned.
- BetB_mono + H2O + NADP+ + betald -> BetB_betald_cplx_2. BETALDHy_BetB_A, no gene assigned.
- BetB_betald_cplx_2 -> BetB_glyb_cplx_2. BETALDHy_BetB_B, no gene assigned.
- BetB_glyb_cplx_2 -> 2 H+ + NADPH + glyb + BetB_mono_inact. BETALDHy_BetB_C, no gene assigned.
- BetB_mono + DM_BetB_mono_ProtM_min_slack + 100000 DM_BetB_mono_ProtM_max_slack ->. DM_BetB_mono, no gene assigned.
- BisC_mono + H+ + NADH + btnso -> BisC_btnso_cplx. BSORx_BisC_A, no gene assigned.
- BisC_btnso_cplx -> BisC_btn_cplx. BSORx_BisC_B, no gene assigned.
- BisC_btn_cplx -> H2O + NAD+ + btn + BisC_mono_inact. BSORx_BisC_C, no gene assigned.
- BisC_mono_inact -> BisC_mono + DM_BisC_mono_ProtM_min_slack + DM_BisC_mono_ProtM_max_slack. BisC_DREC, no gene assigned.
- BisC_mono + H+ + NADPH + btnso -> BisC_btnso_cplx_2. BSORy_BisC_A, no gene assigned.
- BisC_btnso_cplx_2 -> BisC_btn_cplx_2. BSORy_BisC_B, no gene assigned.
- BisC_btn_cplx_2 -> H2O + NADP+ + btn + BisC_mono_inact. BSORy_BisC_C, no gene assigned.
- BisC_mono + DM_BisC_mono_ProtM_min_slack + 100000 DM_BisC_mono_ProtM_max_slack ->. DM_BisC_mono, no gene assigned.
- KatE_mono + 2 h2o2 -> KatE_h2o2_cplx. CAT_KatE_A, no gene assigned.
- KatE_h2o2_cplx -> KatE_o2_cplx. CAT_KatE_B, no gene assigned.
- KatE_o2_cplx -> 2 H2O + O2 + KatE_mono_inact. CAT_KatE_C, no gene assigned.
- KatE_mono_inact -> KatE_mono + DM_KatE_mono_ProtM_min_slack + DM_KatE_mono_ProtM_max_slack. KatE_DREC, no gene assigned.
- KatE_mono + DM_KatE_mono_ProtM_min_slack + 100000 DM_KatE_mono_ProtM_max_slack ->. DM_KatE_mono, no gene assigned.
- CaiB_mono + Gamma-butyrobetainyl-CoA + crn -> CaiB_bbtcoa_cplx. CRNBTCT_CaiB_A, no gene assigned.
- CaiB_bbtcoa_cplx -> CaiB_gbbtn_cplx. CRNBTCT_CaiB_B, no gene assigned.
- CaiB_gbbtn_cplx -> L-Carnitinyl-CoA + Gamma-butyrobetaine + CaiB_mono_inact. CRNBTCT_CaiB_C, no gene assigned.
- CaiB_mono_inact -> CaiB_mono + DM_CaiB_mono_ProtM_min_slack + DM_CaiB_mono_ProtM_max_slack. CaiB_DREC, no gene assigned.
- CaiB_mono + crn + Crotonobetainyl-CoA -> CaiB_ctbtcoa_cplx. CRNCBCT_CaiB_A, no gene assigned.
- CaiB_ctbtcoa_cplx -> CaiB_ctbt_cplx. CRNCBCT_CaiB_B, no gene assigned.
- CaiB_ctbt_cplx -> L-Carnitinyl-CoA + ctbt + CaiB_mono_inact. CRNCBCT_CaiB_C, no gene assigned.
- CaiD_mono + L-Carnitinyl-CoA -> CaiD_crncoa_cplx. CRNCAR_CaiD_A, no gene assigned.
- CaiD_crncoa_cplx -> CaiD_crnDcoa_cplx. CRNCAR_CaiD_B, no gene assigned.
- CaiD_crnDcoa_cplx -> crnDcoa + CaiD_mono_inact. CRNCAR_CaiD_C, no gene assigned.
- CaiD_mono_inact -> CaiD_mono + DM_CaiD_mono_ProtM_min_slack + DM_CaiD_mono_ProtM_max_slack. CaiD_DREC, no gene assigned.
- CaiD_mono + L-Carnitinyl-CoA -> CaiD_crncoa_cplx_3. CRNCDH_CaiD_A, no gene assigned.
- CaiD_crncoa_cplx_3 -> CaiD_ctbtcoa_cplx. CRNCDH_CaiD_B, no gene assigned.
- CaiD_ctbtcoa_cplx -> H2O + Crotonobetainyl-CoA + CaiD_mono_inact. CRNCDH_CaiD_C, no gene assigned.
- CaiD_mono + H2O + Crotonobetainyl-CoA -> CaiD_ctbtcoa_cplx_R. CRNCDH_CaiD_E, no gene assigned.
- CaiD_ctbtcoa_cplx_R -> CaiD_crncoa_cplx_R_2. CRNCDH_CaiD_F, no gene assigned.
- CaiD_crncoa_cplx_R_2 -> L-Carnitinyl-CoA + CaiD_mono_inact. CRNCDH_CaiD_G, no gene assigned.
- CaiB_mono + L-Carnitinyl-CoA + Gamma-butyrobetaine -> CaiB_gbbtn_cplx_R. CRNBTCT_CaiB_E, no gene assigned.
- CaiB_gbbtn_cplx_R -> CaiB_bbtcoa_cplx_R. CRNBTCT_CaiB_F, no gene assigned.
- CaiB_bbtcoa_cplx_R -> Gamma-butyrobetainyl-CoA + crn + CaiB_mono_inact. CRNBTCT_CaiB_G, no gene assigned.
- CaiC_mono + ATP C10H12N5O13P3 + CoA + crn -> CaiC_crn_cplx. CRNCAL2_CaiC_A, no gene assigned.
- CaiC_crn_cplx -> CaiC_crncoa_cplx. CRNCAL2_CaiC_B, no gene assigned.
- CaiC_crncoa_cplx -> ADP C10H12N5O10P2 + Phosphate + L-Carnitinyl-CoA + CaiC_mono_inact. CRNCAL2_CaiC_C, no gene assigned.
- CaiC_mono_inact -> CaiC_mono + DM_CaiC_mono_ProtM_min_slack + DM_CaiC_mono_ProtM_max_slack. CaiC_DREC, no gene assigned.
- CaiC_mono + ATP C10H12N5O13P3 + CoA + crn-D -> CaiC_crn-D_cplx. CRNDCAL2_CaiC_A, no gene assigned.
- CaiC_crn-D_cplx -> CaiC_crnDcoa_cplx. CRNDCAL2_CaiC_B, no gene assigned.
- CaiC_crnDcoa_cplx -> ADP C10H12N5O10P2 + Phosphate + crnDcoa + CaiC_mono_inact. CRNDCAL2_CaiC_C, no gene assigned.
- CaiD_mono + crnDcoa -> CaiD_crnDcoa_cplx_R. CRNCAR_CaiD_E, no gene assigned.
- CaiD_crnDcoa_cplx_R -> CaiD_crncoa_cplx_R. CRNCAR_CaiD_F, no gene assigned.
- CaiD_crncoa_cplx_R -> L-Carnitinyl-CoA + CaiD_mono_inact. CRNCAR_CaiD_G, no gene assigned.
- CaiB_mono + L-Carnitinyl-CoA + ctbt -> CaiB_ctbt_cplx_R. CRNCBCT_CaiB_E, no gene assigned.
- CaiB_ctbt_cplx_R -> CaiB_ctbtcoa_cplx_R. CRNCBCT_CaiB_F, no gene assigned.
- CaiB_ctbtcoa_cplx_R -> crn + Crotonobetainyl-CoA + CaiB_mono_inact. CRNCBCT_CaiB_G, no gene assigned.
- CaiC_mono + ATP C10H12N5O13P3 + CoA + ctbt -> CaiC_ctbt_cplx. CTBTCAL2_CaiC_A, no gene assigned.
- CaiC_ctbt_cplx -> CaiC_ctbtcoa_cplx. CTBTCAL2_CaiC_B, no gene assigned.
- CaiC_ctbtcoa_cplx -> ADP C10H12N5O10P2 + Phosphate + Crotonobetainyl-CoA + CaiC_mono_inact. CTBTCAL2_CaiC_C, no gene assigned.
- CaiC_mono + DM_CaiC_mono_ProtM_min_slack + 100000 DM_CaiC_mono_ProtM_max_slack ->. DM_CaiC_mono, no gene assigned.
- CaiD_mono + DM_CaiD_mono_ProtM_min_slack + 100000 DM_CaiD_mono_ProtM_max_slack ->. DM_CaiD_mono, no gene assigned.
- CaiB_mono + DM_CaiB_mono_ProtM_min_slack + 100000 DM_CaiB_mono_ProtM_max_slack ->. DM_CaiB_mono, no gene assigned.
- GlpE_mono + cyan + tsul -> GlpE_cyan_cplx. CYANST_GlpE_A, no gene assigned.
- GlpE_cyan_cplx -> GlpE_tcynt_cplx. CYANST_GlpE_B, no gene assigned.
- GlpE_tcynt_cplx -> H+ + so3 + Thiocyanate + GlpE_mono_inact. CYANST_GlpE_C, no gene assigned.
- GlpE_mono_inact -> GlpE_mono + DM_GlpE_mono_ProtM_min_slack + DM_GlpE_mono_ProtM_max_slack. GlpE_DREC, no gene assigned.
- GlpE_mono + DM_GlpE_mono_ProtM_min_slack + 100000 DM_GlpE_mono_ProtM_max_slack ->. DM_GlpE_mono, no gene assigned.
- CynS_mono + 3 H+ + hco3 + cynt -> CynS_cynt_cplx. CYNTAH_CynS_A, no gene assigned.
- CynS_cynt_cplx -> CynS_nh4_cplx. CYNTAH_CynS_B, no gene assigned.
- CynS_nh4_cplx -> 2 CO2 + Ammonium + CynS_mono_inact. CYNTAH_CynS_C, no gene assigned.
- CynS_mono_inact -> CynS_mono + DM_CynS_mono_ProtM_min_slack + DM_CynS_mono_ProtM_max_slack. CynS_DREC, no gene assigned.
- CynS_mono + DM_CynS_mono_ProtM_min_slack + 100000 DM_CynS_mono_ProtM_max_slack ->. DM_CynS_mono, no gene assigned.
- YedO_mono + H2O + cys-D -> YedO_cys-D_cplx. CYSDDS_YedO_A, no gene assigned.
- YedO_cys-D_cplx -> YedO_h2s_cplx. CYSDDS_YedO_B, no gene assigned.
- YedO_h2s_cplx -> h2s + Ammonium + pyr + YedO_mono_inact. CYSDDS_YedO_C, no gene assigned.
- YedO_mono_inact -> YedO_mono + DM_YedO_mono_ProtM_min_slack + DM_YedO_mono_ProtM_max_slack. YedO_DREC, no gene assigned.
- YedO_mono + DM_YedO_mono_ProtM_min_slack + 100000 DM_YedO_mono_ProtM_max_slack ->. DM_YedO_mono, no gene assigned.
- CsdA_mono + 2 H+ + 3sala -> CsdA_3sala_cplx. CYSSADS_CsdA_A, no gene assigned.
- CsdA_3sala_cplx -> CsdA_so2_cplx. CYSSADS_CsdA_B, no gene assigned.
- CsdA_so2_cplx -> ala-L + so2 + CsdA_mono_inact. CYSSADS_CsdA_C, no gene assigned.
- CsdA_mono_inact -> CsdA_mono + DM_CsdA_mono_ProtM_min_slack + DM_CsdA_mono_ProtM_max_slack. CsdA_DREC, no gene assigned.
- CsdA_mono + DM_CsdA_mono_ProtM_min_slack + 100000 DM_CsdA_mono_ProtM_max_slack ->. DM_CsdA_mono, no gene assigned.
- YgeX_mono + H2O + 23dappa -> YgeX_23dappa_cplx. DAPAL_YgeX_A, no gene assigned.
- YgeX_23dappa_cplx -> YgeX_nh4_cplx. DAPAL_YgeX_B, no gene assigned.
- YgeX_nh4_cplx -> 2 Ammonium + pyr + YgeX_mono_inact. DAPAL_YgeX_C, no gene assigned.
- YgeX_mono_inact -> YgeX_mono + DM_YgeX_mono_ProtM_min_slack + DM_YgeX_mono_ProtM_max_slack. YgeX_DREC, no gene assigned.
- YgeX_mono + DM_YgeX_mono_ProtM_min_slack + 100000 DM_YgeX_mono_ProtM_max_slack ->. DM_YgeX_mono, no gene assigned.
- DgoK_mono + ATP C10H12N5O13P3 + 2dh3dgal -> DgoK_2dh3dgal_cplx. DDGALK_DgoK_A, no gene assigned.
- DgoK_2dh3dgal_cplx -> DgoK_2dh3dgal6p_cplx. DDGALK_DgoK_B, no gene assigned.
- DgoK_2dh3dgal6p_cplx -> ADP C10H12N5O10P2 + H+ + 2dh3dgal6p + DgoK_mono_inact. DDGALK_DgoK_C, no gene assigned.
- DgoK_mono_inact -> DgoK_mono + DM_DgoK_mono_ProtM_min_slack + DM_DgoK_mono_ProtM_max_slack. DgoK_DREC, no gene assigned.
- DgoK_mono + DM_DgoK_mono_ProtM_min_slack + 100000 DM_DgoK_mono_ProtM_max_slack ->. DM_DgoK_mono, no gene assigned.
- FolB_mono + Dihydroneopterin -> FolB_dhnpt_cplx. DHNPA2_FolB_A, no gene assigned.
- FolB_dhnpt_cplx -> FolB_6hmhpt_cplx. DHNPA2_FolB_B, no gene assigned.
- FolB_6hmhpt_cplx -> 6-hydroxymethyl dihydropterin + Glycolaldehyde + FolB_mono_inact. DHNPA2_FolB_C, no gene assigned.
- FolK_mono + ATP C10H12N5O13P3 + 6-hydroxymethyl dihydropterin -> FolK_6hmhpt_cplx. HPPK2_FolK_A, no gene assigned.
- FolK_6hmhpt_cplx -> FolK_6hmhptpp_cplx. HPPK2_FolK_B, no gene assigned.
- FolK_6hmhptpp_cplx -> AMP C10H12N5O7P + H+ + 6-hydroxymethyl-dihydropterin pyrophosphate + FolK_mono_inact. HPPK2_FolK_C, no gene assigned.
- FolK_mono_inact -> FolK_mono + DM_FolK_mono_ProtM_min_slack + DM_FolK_mono_ProtM_max_slack. FolK_DREC, no gene assigned.
- FolK_mono + DM_FolK_mono_ProtM_min_slack + 100000 DM_FolK_mono_ProtM_max_slack ->. DM_FolK_mono, no gene assigned.
- FolB_mono_inact -> FolB_mono + DM_FolB_mono_ProtM_min_slack + DM_FolB_mono_ProtM_max_slack. FolB_DREC, no gene assigned.
- FolB_mono + DM_FolB_mono_ProtM_min_slack + 100000 DM_FolB_mono_ProtM_max_slack ->. DM_FolB_mono, no gene assigned.
- YiaK_mono + H+ + NADH + 23doguln -> YiaK_23doguln_cplx. DOGULNR_YiaK_A, no gene assigned.
- YiaK_23doguln_cplx -> YiaK_3dhguln_cplx. DOGULNR_YiaK_B, no gene assigned.
- YiaK_3dhguln_cplx -> NAD+ + 3dhguln + YiaK_mono_inact. DOGULNR_YiaK_C, no gene assigned.
- YiaK_mono_inact -> YiaK_mono + DM_YiaK_mono_ProtM_min_slack + DM_YiaK_mono_ProtM_max_slack. YiaK_DREC, no gene assigned.
- YiaK_mono + DM_YiaK_mono_ProtM_min_slack + 100000 DM_YiaK_mono_ProtM_max_slack ->. DM_YiaK_mono, no gene assigned.
- FucI_mono + fuc-L -> FucI_fuc-L_cplx. FCI_FucI_A, no gene assigned.
- FucI_fuc-L_cplx -> FucI_fcl-L_cplx. FCI_FucI_B, no gene assigned.
- FucI_fcl-L_cplx -> fcl-L + FucI_mono_inact. FCI_FucI_C, no gene assigned.
- FucI_mono_inact -> FucI_mono + DM_FucI_mono_ProtM_min_slack + DM_FucI_mono_ProtM_max_slack. FucI_DREC, no gene assigned.
- FucI_mono + DM_FucI_mono_ProtM_min_slack + 100000 DM_FucI_mono_ProtM_max_slack ->. DM_FucI_mono, no gene assigned.
- FucI_mono + fcl-L -> FucI_fcl-L_cplx_R. FCI_FucI_E, no gene assigned.
- FucI_fcl-L_cplx_R -> FucI_fuc-L_cplx_R. FCI_FucI_F, no gene assigned.
- FucI_fuc-L_cplx_R -> fuc-L + FucI_mono_inact. FCI_FucI_G, no gene assigned.
- FucK_mono + ATP C10H12N5O13P3 + fcl-L -> FucK_fcl-L_cplx. FCLK_FucK_A, no gene assigned.
- FucK_fcl-L_cplx -> FucK_fc1p_cplx. FCLK_FucK_B, no gene assigned.
- FucK_fc1p_cplx -> ADP C10H12N5O10P2 + H+ + fc1p + FucK_mono_inact. FCLK_FucK_C, no gene assigned.
- FucK_mono_inact -> FucK_mono + DM_FucK_mono_ProtM_min_slack + DM_FucK_mono_ProtM_max_slack. FucK_DREC, no gene assigned.
- FucK_mono + DM_FucK_mono_ProtM_min_slack + 100000 DM_FucK_mono_ProtM_max_slack ->. DM_FucK_mono, no gene assigned.
- FruK_mono + ATP C10H12N5O13P3 + f1p -> FruK_f1p_cplx. FRUK_FruK_A, no gene assigned.
- FruK_f1p_cplx -> FruK_fdp_cplx. FRUK_FruK_B, no gene assigned.
- FruK_fdp_cplx -> ADP C10H12N5O10P2 + H+ + fdp + FruK_mono_inact. FRUK_FruK_C, no gene assigned.
- FruK_mono_inact -> FruK_mono + DM_FruK_mono_ProtM_min_slack + DM_FruK_mono_ProtM_max_slack. FruK_DREC, no gene assigned.
- FruK_mono + DM_FruK_mono_ProtM_min_slack + 100000 DM_FruK_mono_ProtM_max_slack ->. DM_FruK_mono, no gene assigned.
- FrlC_mono + psclys -> FrlC_psclys_cplx. FRULYSE_FrlC_A, no gene assigned.
- FrlC_psclys_cplx -> FrlC_frulys_cplx. FRULYSE_FrlC_B, no gene assigned.
- FrlC_frulys_cplx -> frulys + FrlC_mono_inact. FRULYSE_FrlC_C, no gene assigned.
- FrlC_mono_inact -> FrlC_mono + DM_FrlC_mono_ProtM_min_slack + DM_FrlC_mono_ProtM_max_slack. FrlC_DREC, no gene assigned.
- FrlC_mono + DM_FrlC_mono_ProtM_min_slack + 100000 DM_FrlC_mono_ProtM_max_slack ->. DM_FrlC_mono, no gene assigned.
- FrlC_mono + frulys -> FrlC_frulys_cplx_R. FRULYSE_FrlC_E, no gene assigned.
- FrlC_frulys_cplx_R -> FrlC_psclys_cplx_R. FRULYSE_FrlC_F, no gene assigned.
- FrlC_psclys_cplx_R -> psclys + FrlC_mono_inact. FRULYSE_FrlC_G, no gene assigned.
- FrlD_mono + ATP C10H12N5O13P3 + frulys -> FrlD_frulys_cplx. FRULYSK_FrlD_A, no gene assigned.
- FrlD_frulys_cplx -> FrlD_frulysp_cplx. FRULYSK_FrlD_B, no gene assigned.
- FrlD_frulysp_cplx -> ADP C10H12N5O10P2 + H+ + frulysp + FrlD_mono_inact. FRULYSK_FrlD_C, no gene assigned.
- FrlD_mono_inact -> FrlD_mono + DM_FrlD_mono_ProtM_min_slack + DM_FrlD_mono_ProtM_max_slack. FrlD_DREC, no gene assigned.
- FrlD_mono + DM_FrlD_mono_ProtM_min_slack + 100000 DM_FrlD_mono_ProtM_max_slack ->. DM_FrlD_mono, no gene assigned.
- GarD_mono + galct-D -> GarD_galct-D_cplx. GALCTD_GarD_A, no gene assigned.
- GarD_galct-D_cplx -> GarD_5dh4dglc_cplx. GALCTD_GarD_B, no gene assigned.
- GarD_5dh4dglc_cplx -> H2O + 5dh4dglc + GarD_mono_inact. GALCTD_GarD_C, no gene assigned.
- GarL_mono + 5dh4dglc -> GarL_5dh4dglc_cplx. GLCRAL_GarL_A, no gene assigned.
- GarL_5dh4dglc_cplx -> GarL_2h3oppan_cplx. GLCRAL_GarL_B, no gene assigned.
- GarL_2h3oppan_cplx -> 2-Hydroxy-3-oxopropanoate + pyr + GarL_mono_inact. GLCRAL_GarL_C, no gene assigned.
- GarL_mono_inact -> GarL_mono + DM_GarL_mono_ProtM_min_slack + DM_GarL_mono_ProtM_max_slack. GarL_DREC, no gene assigned.
- GarL_mono + DM_GarL_mono_ProtM_min_slack + 100000 DM_GarL_mono_ProtM_max_slack ->. DM_GarL_mono, no gene assigned.
- GarD_mono_inact -> GarD_mono + DM_GarD_mono_ProtM_min_slack + DM_GarD_mono_ProtM_max_slack. GarD_DREC, no gene assigned.
- GarD_mono + DM_GarD_mono_ProtM_min_slack + 100000 DM_GarD_mono_ProtM_max_slack ->. DM_GarD_mono, no gene assigned.
- YjjN_mono + NAD+ + galctn-L -> YjjN_galctn-L_cplx. GALCTLO_YjjN_A, no gene assigned.
- YjjN_galctn-L_cplx -> YjjN_tagur_cplx. GALCTLO_YjjN_B, no gene assigned.
- YjjN_tagur_cplx -> H+ + NADH + tagur + YjjN_mono_inact. GALCTLO_YjjN_C, no gene assigned.
- YjjN_mono_inact -> YjjN_mono + DM_YjjN_mono_ProtM_min_slack + DM_YjjN_mono_ProtM_max_slack. YjjN_DREC, no gene assigned.
- YjjN_mono + DM_YjjN_mono_ProtM_min_slack + 100000 DM_YjjN_mono_ProtM_max_slack ->. DM_YjjN_mono, no gene assigned.
- DgoD_mono + galctn-D -> DgoD_galctn-D_cplx. GALCTND_DgoD_A, no gene assigned.
- DgoD_galctn-D_cplx -> DgoD_2dh3dgal_cplx. GALCTND_DgoD_B, no gene assigned.
- DgoD_2dh3dgal_cplx -> H2O + 2dh3dgal + DgoD_mono_inact. GALCTND_DgoD_C, no gene assigned.
- DgoD_mono_inact -> DgoD_mono + DM_DgoD_mono_ProtM_min_slack + DM_DgoD_mono_ProtM_max_slack. DgoD_DREC, no gene assigned.
- DgoD_mono + DM_DgoD_mono_ProtM_min_slack + 100000 DM_DgoD_mono_ProtM_max_slack ->. DM_DgoD_mono, no gene assigned.
- MelA_mono + H2O + melib -> MelA_melib_cplx. GALS3_MelA_A, no gene assigned.
- MelA_melib_cplx -> MelA_gal_cplx. GALS3_MelA_B, no gene assigned.
- MelA_gal_cplx -> gal + glc-D + MelA_mono_inact. GALS3_MelA_C, no gene assigned.
- MelA_mono_inact -> MelA_mono + DM_MelA_mono_ProtM_min_slack + DM_MelA_mono_ProtM_max_slack. MelA_DREC, no gene assigned.
- MelA_mono + DM_MelA_mono_ProtM_min_slack + 100000 DM_MelA_mono_ProtM_max_slack ->. DM_MelA_mono, no gene assigned.
- RelA_mono + ATP C10H12N5O13P3 + GDP C10H12N5O11P2 -> RelA_atp_cplx. GDPDPK_RelA_A, no gene assigned.
- RelA_atp_cplx -> RelA_ppgpp_cplx. GDPDPK_RelA_B, no gene assigned.
- RelA_ppgpp_cplx -> AMP C10H12N5O7P + H+ + ppgpp + RelA_mono_inact. GDPDPK_RelA_C, no gene assigned.
- RelA_mono_inact -> RelA_mono + DM_RelA_mono_ProtM_min_slack + DM_RelA_mono_ProtM_max_slack. RelA_DREC, no gene assigned.
- RelA_mono + DM_RelA_mono_ProtM_min_slack + 100000 DM_RelA_mono_ProtM_max_slack ->. DM_RelA_mono, no gene assigned.
- RelA_mono + ATP C10H12N5O13P3 + GTP C10H12N5O14P3 -> RelA_atp_cplx_2. GTPDPK_RelA_A, no gene assigned.
- RelA_atp_cplx_2 -> RelA_gdptp_cplx. GTPDPK_RelA_B, no gene assigned.
- RelA_gdptp_cplx -> AMP C10H12N5O7P + H+ + gdptp + RelA_mono_inact. GTPDPK_RelA_C, no gene assigned.
- Gpp_mono + H2O + gdptp -> Gpp_gdptp_cplx. GTPDPDP_Gpp_A, no gene assigned.
- Gpp_gdptp_cplx -> Gpp_ppgpp_cplx. GTPDPDP_Gpp_B, no gene assigned.
- Gpp_ppgpp_cplx -> H+ + Phosphate + ppgpp + Gpp_mono_inact. GTPDPDP_Gpp_C, no gene assigned.
- Gpp_mono_inact -> Gpp_mono + DM_Gpp_mono_ProtM_min_slack + DM_Gpp_mono_ProtM_max_slack. Gpp_DREC, no gene assigned.
- Gpp_mono + DM_Gpp_mono_ProtM_min_slack + 100000 DM_Gpp_mono_ProtM_max_slack ->. DM_Gpp_mono, no gene assigned.
- GudD_mono + glcr -> GudD_glcr_cplx. GLCRD_GudD_A, no gene assigned.
- GudD_glcr_cplx -> GudD_5dh4dglc_cplx. GLCRD_GudD_B, no gene assigned.
- GudD_5dh4dglc_cplx -> H2O + 5dh4dglc + GudD_mono_inact. GLCRD_GudD_C, no gene assigned.